Fatty acid activation (endoplasmic reticular) in Homo sapiens
Subsystem of blankName (saracardoso/Metabolic_Models), a genome-scale metabolic model of Homo sapiens. It holds 55 reactions and 11 genes.

1. MAR02942, EC 6.2.1.3
   AMP + lauroyl-CoA + PPi -> ATP + CoA + lauric acid  (endoplasmic reticulum)
   Genes: ACSL4 or ACSBG1 or ACSL3 or ACSBG2 or SLC27A2 or ACSL1 or ACSL6 or ACSL5 or MEIKIN Closed in the default model.

2. MAR02943, EC 6.2.1.3
   AMP + PPi + tridecanoyl-CoA -> ATP + CoA + tridecylic acid  (endoplasmic reticulum)
   Genes: ACSL4 or ACSBG1 or ACSL3 or ACSBG2 or SLC27A2 or ACSL1 or ACSL6 or ACSL5 or MEIKIN Closed in the default model.

3. MAR02944, EC 6.2.1.3
   AMP + myristoyl-CoA + PPi -> ATP + CoA + myristic acid  (endoplasmic reticulum)
   Genes: ACSL4 or ACSBG1 or ACSL3 or ACSBG2 or SLC27A2 or ACSL1 or ACSL6 or ACSL5 or MEIKIN Closed in the default model.

4. MAR02945, EC 6.2.1.3
   5-tetradecenoyl-CoA + AMP + PPi -> ATP + CoA + physeteric acid  (endoplasmic reticulum)
   Genes: ACSL4 or ACSBG1 or ACSL3 or ACSBG2 or SLC27A2 or ACSL1 or ACSL6 or ACSL5 or MEIKIN Closed in the default model.

5. MAR02946, EC 6.2.1.3
   (9E)-tetradecenoic acid + ATP + CoA -> (9E)-tetradecenoyl-CoA + AMP + PPi  (endoplasmic reticulum)
   Genes: ACSL4 or ACSBG1 or ACSL3 or ACSBG2 or SLC27A2 or ACSL1 or ACSL6 or ACSL5 or MEIKIN Closed in the default model.

6. MAR02947, EC 6.2.1.3
   (7Z)-tetradecenoic acid + ATP + CoA -> (7Z)-tetradecenoyl-CoA + AMP + PPi  (endoplasmic reticulum)
   Genes: ACSL4 or ACSBG1 or ACSL3 or ACSBG2 or SLC27A2 or ACSL1 or ACSL6 or ACSL5 or MEIKIN Closed in the default model.

7. MAR02948, EC 6.2.1.3
   AMP + pentadecanoyl-CoA + PPi -> ATP + CoA + pentadecylic acid  (endoplasmic reticulum)
   Genes: ACSL4 or ACSBG1 or ACSL3 or ACSBG2 or SLC27A2 or ACSL1 or ACSL6 or ACSL5 or MEIKIN Closed in the default model.

8. MAR02949, EC 6.2.1.3
   AMP + palmitoyl-CoA + PPi <-> ATP + CoA + palmitate  (endoplasmic reticulum)
   Genes: ACSL4 or ACSBG1 or ACSL3 or ACSBG2 or SLC27A2 or ACSL1 or ACSL6 or ACSL5 or MEIKIN
   Evidence: PMID 8584017, 10548543, 17379924, 17681178, 10548543
   KEGG R01280; MetaNetX MNXR99153

9. MAR02951, EC 6.2.1.3
   7-hexadecenoyl-CoA + AMP + PPi -> 7-palmitoleic acid + ATP + CoA  (endoplasmic reticulum)
   Genes: ACSL4 or ACSBG1 or ACSL3 or ACSBG2 or SLC27A2 or ACSL1 or ACSL6 or ACSL5 or MEIKIN Closed in the default model.

10. MAR02952, EC 6.2.1.3
   AMP + palmitoleoyl-CoA + PPi <-> ATP + CoA + palmitolate  (endoplasmic reticulum)
   Genes: ACSL4 or ACSBG1 or ACSL3 or ACSBG2 or SLC27A2 or ACSL1 or ACSL6 or ACSL5 or MEIKIN
   Evidence: PMID 8584017, 9784915, 10479480
   MetaNetX MNXR99156

11. MAR02954, EC 6.2.1.3
   AMP + heptadecanoyl-CoA + PPi -> ATP + CoA + margaric acid  (endoplasmic reticulum)
   Genes: ACSL4 or ACSBG1 or ACSL3 or ACSBG2 or SLC27A2 or ACSL1 or ACSL6 or ACSL5 or MEIKIN Closed in the default model.

12. MAR02955, EC 6.2.1.3
   (10Z)-heptadecenoic acid + ATP + CoA -> (10Z)-heptadecenoyl-CoA + AMP + PPi  (endoplasmic reticulum)
   Genes: ACSL4 or ACSBG1 or ACSL3 or ACSBG2 or SLC27A2 or ACSL1 or ACSL6 or ACSL5 or MEIKIN Closed in the default model.

13. MAR02956, EC 6.2.1.3
   9-heptadecenoyl-CoA + AMP + PPi -> 9-heptadecylenic acid + ATP + CoA  (endoplasmic reticulum)
   Genes: ACSL4 or ACSBG1 or ACSL3 or ACSBG2 or SLC27A2 or ACSL1 or ACSL6 or ACSL5 or MEIKIN Closed in the default model.

14. MAR02957, EC 6.2.1.3
   AMP + PPi + stearoyl-CoA -> ATP + CoA + stearate  (endoplasmic reticulum)
   Genes: ACSL4 or ACSBG1 or ACOT2 or ACSL3 or ACSBG2 or SLC27A2 or ACSL1 or ACSL6 or ACOT4 or ACSL5 or MEIKIN
   Evidence: PMID 8584017 Closed in the default model.

15. MAR02959, EC 6.2.1.3
   ATP + CoA + oleate -> AMP + oleoyl-CoA + PPi  (endoplasmic reticulum)
   Genes: ACSL4 or ACSBG1 or ACSL3 or ACSBG2 or SLC27A2 or ACSL1 or ACSL6 or ACSL5 or MEIKIN
   Evidence: PMID 8584017
   MetaNetX MNXR99168 Closed in the default model.

16. MAR02961, EC 6.2.1.3
   (9E)-octadecenoyl-CoA + AMP + PPi -> ATP + CoA + elaidate  (endoplasmic reticulum)
   Genes: ACSL4 or ACSBG1 or ACSL3 or ACSBG2 or SLC27A2 or ACSL1 or ACSL6 or ACSL5 or MEIKIN Closed in the default model.

17. MAR02962, EC 6.2.1.3
   (13Z)-octadecenoic acid + ATP + CoA -> (13Z)-octadecenoyl-CoA + AMP + PPi  (endoplasmic reticulum)
   Genes: ACSL4 or ACSBG1 or ACSL3 or ACSBG2 or SLC27A2 or ACSL1 or ACSL6 or ACSL5 or MEIKIN Closed in the default model.

18. MAR02963, EC 6.2.1.3
   AMP + cis-vaccenoyl-CoA + PPi -> ATP + cis-vaccenic acid + CoA  (endoplasmic reticulum)
   Genes: ACSL4 or ACSBG1 or ACSL3 or ACSBG2 or SLC27A2 or ACSL1 or ACSL6 or ACSL5 or MEIKIN Closed in the default model.

19. MAR02964, EC 6.2.1.3
   (6Z,9Z)-octadecadienoic acid + ATP + CoA -> (6Z,9Z)-octadecadienoyl-CoA + AMP + PPi  (endoplasmic reticulum)
   Genes: ACSL4 or ACSBG1 or ACSL3 or ACSBG2 or SLC27A2 or ACSL1 or ACSL6 or ACSL5 or MEIKIN Closed in the default model.

20. MAR02965, EC 6.2.1.3
   AMP + nonadecanoyl-CoA + PPi -> ATP + CoA + nonadecylic acid  (endoplasmic reticulum)
   Genes: ACSL4 or ACSBG1 or ACSL3 or ACSBG2 or SLC27A2 or ACSL1 or ACSL6 or ACSL5 or MEIKIN Closed in the default model.

21. MAR02966, EC 6.2.1.3
   AMP + eicosanoyl-CoA + PPi -> ATP + CoA + eicosanoate  (endoplasmic reticulum)
   Genes: ACSL4 or ACSBG1 or ACSL3 or ACSBG2 or SLC27A2 or ACSL1 or ACSL6 or ACSL5 or MEIKIN
   Rhea 46211, 46208 Closed in the default model.

22. MAR02967, EC 6.2.1.3
   (11Z)-eicosenoyl-CoA + AMP + PPi -> ATP + cis-gondoic acid + CoA  (endoplasmic reticulum)
   Genes: ACSL4 or ACSBG1 or ACSL3 or ACSBG2 or SLC27A2 or ACSL1 or ACSL6 or ACSL5 or MEIKIN Closed in the default model.

23. MAR02968, EC 6.2.1.3
   (13Z)-eicosenoic acid + ATP + CoA -> (13Z)-eicosenoyl-CoA + AMP + PPi  (endoplasmic reticulum)
   Genes: ACSL4 or ACSBG1 or ACSL3 or ACSBG2 or SLC27A2 or ACSL1 or ACSL6 or ACSL5 or MEIKIN Closed in the default model.

24. MAR02969, EC 6.2.1.3
   9-eicosenoic acid + ATP + CoA -> 9-eicosenoyl-CoA + AMP + PPi  (endoplasmic reticulum)
   Genes: ACSL4 or ACSBG1 or ACSL3 or ACSBG2 or SLC27A2 or ACSL1 or ACSL6 or ACSL5 or MEIKIN Closed in the default model.

25. MAR02970, EC 6.2.1.3
   (8Z,11Z)-eicosadienoyl-CoA + AMP + PPi -> 8,11-eicosadienoic acid + ATP + CoA  (endoplasmic reticulum)
   Genes: ACSL4 or ACSBG1 or ACSL3 or ACSBG2 or SLC27A2 or ACSL1 or ACSL6 or ACSL5 or MEIKIN Closed in the default model.

26. MAR02971, EC 6.2.1.3
   (5Z,8Z,11Z)-eicosatrienoyl-CoA + AMP + PPi -> ATP + CoA + mead acid  (endoplasmic reticulum)
   Genes: ACSL4 or ACSBG1 or ACSL3 or ACSBG2 or SLC27A2 or ACSL1 or ACSL6 or ACSL5 or MEIKIN Closed in the default model.

27. MAR02972, EC 6.2.1.3
   AMP + heneicosanoyl-CoA + PPi -> ATP + CoA + henicosanoic acid  (endoplasmic reticulum)
   Genes: ACSL4 or ACSBG1 or ACSL3 or ACSBG2 or SLC27A2 or ACSL1 or ACSL6 or ACSL5 or MEIKIN Closed in the default model.

28. MAR02973, EC 6.2.1.3
   AMP + docosanoyl-CoA + PPi -> ATP + behenic acid + CoA  (endoplasmic reticulum)
   Genes: ACSL4 or ACSBG1 or ACSL3 or ACSBG2 or SLC27A2 or ACSL1 or ACSL6 or ACSL5 or MEIKIN Closed in the default model.

29. MAR02974, EC 6.2.1.3
   (13Z)-docosenoyl-CoA + AMP + PPi -> ATP + cis-erucic acid + CoA  (endoplasmic reticulum)
   Genes: ACSL4 or ACSBG1 or ACSL3 or ACSBG2 or SLC27A2 or ACSL1 or ACSL6 or ACSL5 or MEIKIN Closed in the default model.

30. MAR02975, EC 6.2.1.3
   (11Z)-docosenoyl-CoA + AMP + PPi -> ATP + cis-cetoleic acid + CoA  (endoplasmic reticulum)
   Genes: ACSL4 or ACSBG1 or ACSL3 or ACSBG2 or SLC27A2 or ACSL1 or ACSL6 or ACSL5 or MEIKIN Closed in the default model.

31. MAR02976, EC 6.2.1.3
   AMP + PPi + tricosanoyl-CoA -> ATP + CoA + tricosanoic acid  (endoplasmic reticulum)
   Genes: ACSL4 or ACSBG1 or ACSL3 or ACSBG2 or SLC27A2 or ACSL1 or ACSL6 or ACSL5 or MEIKIN Closed in the default model.

32. MAR02977, EC 6.2.1.3
   AMP + PPi + tetracosanoyl-CoA -> ATP + CoA + lignocerate  (endoplasmic reticulum)
   Genes: ACSL4 or ACSBG1 or ACSL3 or ACSBG2 or SLC27A2 or ACSL1 or ACSL6 or ACSL5 or MEIKIN Closed in the default model.

33. MAR02978, EC 6.2.1.3
   (15Z)-tetracosenoyl-CoA + AMP + PPi -> ATP + CoA + nervonic acid  (endoplasmic reticulum)
   Genes: ACSL4 or ACSBG1 or ACSL3 or ACSBG2 or SLC27A2 or ACSL1 or ACSL6 or ACSL5 or MEIKIN Closed in the default model.

34. MAR02979, EC 6.2.1.3
   AMP + hexacosanoyl-CoA + PPi -> ATP + cerotic acid + CoA  (endoplasmic reticulum)
   Genes: ACSL4 or ACSBG1 or ACSL3 or ACSBG2 or SLC27A2 or ACSL1 or ACSL6 or ACSL5 or MEIKIN Closed in the default model.

35. MAR02980, EC 6.2.1.3
   AMP + hexacosenoyl-CoA + PPi -> ATP + CoA + ximenic acid  (endoplasmic reticulum)
   Genes: ACSL4 or ACSBG1 or ACSL3 or ACSBG2 or SLC27A2 or ACSL1 or ACSL6 or ACSL5 or MEIKIN Closed in the default model.

36. MAR02981, EC 6.2.1.3
   AMP + linolenoyl-CoA + PPi -> ATP + CoA + linolenate  (endoplasmic reticulum)
   Genes: ACSL4 or ACSBG1 or ACSL3 or ACSBG2 or SLC27A2 or ACSL1 or ACSL6 or ACSL5 or MEIKIN Closed in the default model.

37. MAR02982, EC 6.2.1.3
   (6Z,9Z,12Z,15Z)-octadecatetraenoyl-CoA + AMP + PPi <-> ATP + CoA + stearidonic acid  (endoplasmic reticulum)
   Genes: ACSL4 or ACSBG1 or ACSL3 or ACSBG2 or SLC27A2 or ACSL1 or ACSL6 or ACSL5 or MEIKIN

38. MAR02983, EC 6.2.1.3
   (8Z,11Z,14Z,17Z)-eicosatetraenoyl-CoA + AMP + PPi -> ATP + CoA + omega-3-arachidonic acid  (endoplasmic reticulum)
   Genes: ACSL4 or ACSBG1 or ACSL3 or ACSBG2 or SLC27A2 or ACSL1 or ACSL6 or ACSL5 or MEIKIN Closed in the default model.

39. MAR02984, EC 6.2.1.3
   (5Z,8Z,11Z,14Z,17Z)-eicosapentaenoyl-CoA + AMP + PPi <-> ATP + CoA + EPA  (endoplasmic reticulum)
   Genes: ACSL4 or ACSBG1 or ACSL3 or ACSBG2 or SLC27A2 or ACSL1 or ACSL6 or ACSL5 or MEIKIN
   Evidence: PMID 10479480, 9784915, 10479480, 9784915

40. MAR02985, EC 6.2.1.3
   (7Z,10Z,13Z,16Z,19Z)-docosapentaenoyl-CoA + AMP + PPi -> ATP + CoA + DPA  (endoplasmic reticulum)
   Genes: ACSL4 or ACSBG1 or ACSL3 or ACSBG2 or SLC27A2 or ACSL1 or ACSL6 or ACSL5 or MEIKIN Closed in the default model.

41. MAR02986, EC 6.2.1.3
   (9Z,12Z,15Z,18Z,21Z)-TPA + ATP + CoA -> (9Z,12Z,15Z,18Z,21Z)-tetracosapentaenoyl-CoA + AMP + PPi  (endoplasmic reticulum)
   Genes: ACSL4 or ACSBG1 or ACSL3 or ACSBG2 or SLC27A2 or ACSL1 or ACSL6 or ACSL5 or MEIKIN Closed in the default model.

42. MAR02987, EC 6.2.1.3
   (6Z,9Z,12Z,15Z,18Z,21Z)-THA + ATP + CoA -> (6Z,9Z,12Z,15Z,18Z,21Z)-tetracosahexaenoyl-CoA + AMP + PPi  (endoplasmic reticulum)
   Genes: ACSL4 or ACSBG1 or ACSL3 or ACSBG2 or SLC27A2 or ACSL1 or ACSL6 or ACSL5 or MEIKIN
   Evidence: PMID 9784915, 9784915 Closed in the default model.

43. MAR02988, EC 6.2.1.3
   (4Z,7Z,10Z,13Z,16Z,19Z)-docosahexaenoyl-CoA + AMP + PPi -> ATP + CoA + DHA  (endoplasmic reticulum)
   Genes: ACSL4 or ACSBG1 or ACSL3 or ACSBG2 or SLC27A2 or ACSL1 or ACSL6 or ACSL5 or MEIKIN Closed in the default model.

44. MAR02989, EC 6.2.1.3
   (11Z,14Z,17Z)-eicosatrienoic acid + ATP + CoA -> (11Z,14Z,17Z)-eicosatrienoyl-CoA + AMP + PPi  (endoplasmic reticulum)
   Genes: ACSL4 or ACSBG1 or ACSL3 or ACSBG2 or SLC27A2 or ACSL1 or ACSL6 or ACSL5 or MEIKIN Closed in the default model.

45. MAR02990, EC 6.2.1.3
   13,16,19-docosatrienoic acid + ATP + CoA -> 13,16,19-docosatrienoyl-CoA + AMP + PPi  (endoplasmic reticulum)
   Genes: ACSL4 or ACSBG1 or ACSL3 or ACSBG2 or SLC27A2 or ACSL1 or ACSL6 or ACSL5 or MEIKIN Closed in the default model.

46. MAR02991, EC 6.2.1.3
   AMP + linoleoyl-CoA + PPi <-> ATP + CoA + linoleate  (endoplasmic reticulum)
   Genes: ACSL4 or ACSBG1 or ACSL3 or ACSBG2 or SLC27A2 or ACSL1 or ACSL6 or ACSL5 or MEIKIN
   Evidence: PMID 8584017

47. MAR02992, EC 6.2.1.3
   AMP + gamma-linolenoyl-CoA + PPi -> ATP + CoA + gamma-linolenate  (endoplasmic reticulum)
   Genes: ACSL4 or ACSBG1 or ACSL3 or ACSBG2 or SLC27A2 or ACSL1 or ACSL6 or ACSL5 or MEIKIN
   Evidence: PMID 8584017
   MetaNetX MNXR99177 Closed in the default model.

48. MAR02994, EC 6.2.1.3
   AMP + dihomo-gamma-linolenoyl-CoA + PPi <-> ATP + CoA + dihomo-gamma-linolenate  (endoplasmic reticulum)
   Genes: ACSL4 or ACSBG1 or ACSL3 or ACSBG2 or SLC27A2 or ACSL1 or ACSL6 or ACSL5 or MEIKIN

49. MAR02996, EC 6.2.1.3
   AMP + arachidonyl-CoA + PPi -> arachidonate + ATP + CoA  (endoplasmic reticulum)
   Genes: ACSL4 or ACSBG1 or ACSL3 or ACSBG2 or SLC27A2 or ACSL1 or ACSL6 or ACSL5 or MEIKIN
   Evidence: PMID 8584017, 12525535, 11889465
   KEGG R01598 Closed in the default model.

50. MAR02998, EC 6.2.1.3
   (7Z,10Z,13Z,16Z)-docosatetraenoyl-CoA + AMP + PPi -> adrenic acid + ATP + CoA  (endoplasmic reticulum)
   Genes: ACSL4 or ACSBG1 or ACSL3 or ACSBG2 or SLC27A2 or ACSL1 or ACSL6 or ACSL5 or MEIKIN Closed in the default model.

51. MAR02999, EC 6.2.1.3
   (9Z,12Z,15Z,18Z)-TTA + ATP + CoA -> (9Z,12Z,15Z,18Z)-tetracosatetraenoyl-CoA + AMP + PPi  (endoplasmic reticulum)
   Genes: ACSL4 or ACSBG1 or ACSL3 or ACSBG2 or SLC27A2 or ACSL1 or ACSL6 or ACSL5 or MEIKIN Closed in the default model.

52. MAR03000, EC 6.2.1.3
   (6Z,9Z,12Z,15Z,18Z)-TPA + ATP + CoA -> (6Z,9Z,12Z,15Z,18Z)-tetracosapentaenoyl-CoA + AMP + PPi  (endoplasmic reticulum)
   Genes: ACSL4 or ACSBG1 or ACSL3 or ACSBG2 or SLC27A2 or ACSL1 or ACSL6 or ACSL5 or MEIKIN
   Evidence: PMID 10479480, 9784915, 10479480, 9784915 Closed in the default model.

53. MAR03001, EC 6.2.1.3
   (4Z,7Z,10Z,13Z,16Z)-DPA + ATP + CoA -> (4Z,7Z,10Z,13Z,16Z)-docosapentaenoyl-CoA + AMP + PPi  (endoplasmic reticulum)
   Genes: ACSL4 or ACSBG1 or ACSL3 or ACSBG2 or SLC27A2 or ACSL1 or ACSL6 or ACSL5 or MEIKIN Closed in the default model.

54. MAR03002, EC 6.2.1.3
   (11Z,14Z)-eicosadienoic acid + ATP + CoA -> (11Z,14Z)-eicosadienoyl-CoA + AMP + PPi  (endoplasmic reticulum)
   Genes: ACSL4 or ACSBG1 or ACSL3 or ACSBG2 or SLC27A2 or ACSL1 or ACSL6 or ACSL5 or MEIKIN Closed in the default model.

55. MAR03003, EC 6.2.1.3
   (13Z,16Z)-docosadienoic acid + ATP + CoA -> (13Z,16Z)-docosadienoyl-CoA + AMP + PPi  (endoplasmic reticulum)
   Genes: ACSL4 or ACSBG1 or ACSL3 or ACSBG2 or SLC27A2 or ACSL1 or ACSL6 or ACSL5 or MEIKIN Closed in the default model.

Genes: ACSL4, ACSBG1, ACSL3, ACSBG2, SLC27A2, ACSL1, ACSL6, ACSL5, MEIKIN, ACOT2, ACOT4